# Biosynthesis of secondary metabolites - Arboribacterium acericorticis IAD-21
KEGG pathway aacr01110
Organism: Arboribacterium acericorticis IAD-21
Genes are placed on KEGG's reference pathway by orthology. The organism may not use every step.
Only part of this genome's gene assignments is listed here.
Class: Pathway map

## Reactions
  GTP <=> 2,5-Diamino-6-(5-phospho-D-ribosylamino)pyrimidin-4(3H)-one. GTP + 4 H2O <=> Formate + 2,5-Diamino-6-(5-phospho-D-ribosylamino)pyrimidin-4(3H)-one + 2 Orthophosphate (R00425, EC 3.5.4.25). Catalysed by 3,4-dihydroxy 2-butanone 4-phosphate synthase / GTP cyclohydrolase II: ribBA_1 (IAD21_02173), ribBA_2 (IAD21_06368).
  D-Ribulose 5-phosphate <=> L-3,4-Dihydroxybutan-2-one 4-phosphate. D-Ribulose 5-phosphate <=> L-3,4-Dihydroxybutan-2-one 4-phosphate + Formate (R07281, EC 4.1.99.12). Catalysed by 3,4-dihydroxy 2-butanone 4-phosphate synthase / GTP cyclohydrolase II: ribBA_1, ribBA_2.
  L-Citrulline <=> N-(L-Arginino)succinate. ATP + L-Citrulline + L-Aspartate <=> AMP + Diphosphate + N-(L-Arginino)succinate (R01954, EC 6.3.4.5). Catalysed by argininosuccinate synthase: argG (IAD21_05357).
  Acetate <=> Acetyl-CoA. ATP + Acetate + CoA <=> AMP + Diphosphate + Acetyl-CoA (R00235, EC 6.2.1.1). Catalysed by acetyl-CoA synthetase: acsA (IAD21_02389).
  (S)-Malate <=> Fumarate. (S)-Malate <=> Fumarate + H2O (R01082, EC 4.2.1.2). Catalysed by fumarate hydratase, class II: fumC (IAD21_00066).
  Xanthosine 5'-phosphate <=> Xanthine. Xanthosine 5'-phosphate + Diphosphate <=> Xanthine + 5-Phospho-alpha-D-ribose 1-diphosphate (R02142, EC 2.4.2.8). Catalysed by hypoxanthine phosphoribosyltransferase: hpt (IAD21_04087).
  Sulfate <=> Adenylyl sulfate. ATP + Sulfate <=> Diphosphate + Adenylyl sulfate (R00529, EC 2.7.7.4). Catalysed by sulfate adenylyltransferase subunit 2: cysD (IAD21_06101).
  2-(Formamido)-N1-(5'-phosphoribosyl)acetamidine <=> Aminoimidazole ribotide. ATP + 2-(Formamido)-N1-(5'-phosphoribosyl)acetamidine <=> ADP + Orthophosphate + Aminoimidazole ribotide (R04208, EC 6.3.3.1). Catalysed by phosphoribosylformylglycinamidine cyclo-ligase: purM (IAD21_02476).
